Transport in an organism or community that the file does not name
Subsystem of iECED1_1282 (pascalaldo/bigg_models_data), a genome-scale metabolic model of an organism or community that the file does not name. It holds 26 reactions and 25 genes.
The model file names no subsystems; reactions are grouped by the subsystem or pathway that their identifiers have in BiGG, VMH, KEGG or MetaCyc, so a group may be only a fragment of its pathway.

reaction | equation | compartment | EC | gene rule | PMID
adenosine transport in via proton symport, reversible (periplasm) | Adenosine [periplasm] + H+ [periplasm] <-> Adenosine [cytosol] + H+ [cytosol] | several | - | ECED1_2849 | -
D-lactate transport via diffusion (extracellular to periplasm) | D-Lactate [extracellular space] <-> D-Lactate [periplasm] | several | - | ECED1_0275 or ECED1_0959 or ECED1_2681 | -
D-lactate transport via proton symport (periplasm) | H+ [periplasm] + D-Lactate [periplasm] <-> H+ [cytosol] + D-Lactate [cytosol] | several | - | ECED1_3617 | -
DsbA protein reoxidation reaction (aerobic) | periplasmic protein disulfide isomerase I (reduced) [periplasm] + Ubiquinone-8 [cytosol] -> periplasmic protein disulfide isomerase I (oxidized) [periplasm] + Ubiquinol-8 [cytosol] | several | - | ECED1_4561 and ECED1_1327 | -
DsbA protein reoxidation reaction (anaerobic) | periplasmic protein disulfide isomerase I (reduced) [periplasm] + Menaquinone 8 [cytosol] -> periplasmic protein disulfide isomerase I (oxidized) [periplasm] + Menaquinol 8 [cytosol] | several | - | ECED1_4561 and ECED1_1327 | -
D-glucose transport via diffusion (extracellular to periplasm) irreversible | D-Glucose [extracellular space] -> D-Glucose [periplasm] | several | - | ECED1_4752 | -
inosine transport in via proton symport, reversible (periplasm) | H+ [periplasm] + Inosine [periplasm] <-> H+ [cytosol] + Inosine [cytosol] | several | - | ECED1_2849 | -
L-lactate transport via diffusion (extracellular to periplasm) | L-Lactate [extracellular space] <-> L-Lactate [periplasm] | several | - | ECED1_0959 or ECED1_2681 or ECED1_0275 | -
L-lactate reversible transport via proton symport (periplasm) | H+ [periplasm] + L-Lactate [periplasm] <-> H+ [cytosol] + L-Lactate [cytosol] | several | - | ECED1_3617 | -
Enterobactin secretion | Enterochelin [periplasm] + H+ [periplasm] -> Enterochelin [extracellular space] + H+ [cytosol] | several | - | ECED1_3701 | -
Octadecenoate transport via proton symport | H+ [periplasm] + octadecenoate (n-C18:1) [periplasm] -> H+ [cytosol] + octadecenoate (n-C18:1) [cytosol] | several | - | ECED1_2808 | -
betaine (glycine betaine) transport in/out via proton symport | Glycine betaine [periplasm] + H+ [periplasm] <-> Glycine betaine [cytosol] + H+ [cytosol] | several | - | ECED1_4845 | -
Hexadecanoate transport via proton symport | H+ [periplasm] + Hexadecanoate (n-C16:0) [periplasm] -> H+ [cytosol] + Hexadecanoate (n-C16:0) [cytosol] | several | - | ECED1_2807 | -
1-deoxy-d-xyluose transport | 1-deoxy-D-xylulose [extracellular space] <-> 1-deoxy-D-xylulose [periplasm] | several | - | ECED1_0275 or ECED1_2681 | -
Chitobiose transport via PTS | Chitobiose [periplasm] + Phosphoenolpyruvate [cytosol] -> chitobiose-6-phosphate [cytosol] + Pyruvate [cytosol] | several | - | ECED1_1938 and ECED1_1940 and ECED1_1939 and ECED1_2859 and ECED1_2860 | - Closed in the default model.
Nicotinamide riboside transport | N-Ribosylnicotinamide [periplasm] -> N-Ribosylnicotinamide [cytosol] | several | - | ECED1_0712 | -
Octadecanoate transport via proton symport | H+ [periplasm] + octadecanoate (n-C18:0) [periplasm] -> H+ [cytosol] + octadecanoate (n-C18:0) [cytosol] | several | - | ECED1_2808 | -
L-gulonate transport | L-gulonate [extracellular space] <-> L-gulonate [periplasm] | several | - | ECED1_0275 or ECED1_2681 | -
Tetradecanoate transport via proton symport | H+ [periplasm] + tetradecanoate (n-C14:0) [periplasm] -> H+ [cytosol] + tetradecanoate (n-C14:0) [cytosol] | several | - | ECED1_2810 | -
Dodecanoate transport via proton symport | Dodecanoate (n-C12:0) [periplasm] + H+ [periplasm] -> Dodecanoate (n-C12:0) [cytosol] + H+ [cytosol] | several | - | ECED1_2810 | -
myo-inositol transport | H+ [periplasm] + myo-Inositol [periplasm] -> H+ [cytosol] + myo-Inositol [cytosol] | several | - | - | -
tricarballylate transport into periplasm | tricarballylate [extracellular space] -> tricarballylate [periplasm] | several | - | - | -
L-leucine transport in via sodium symport | L-Leucine [periplasm] + Sodium [periplasm] <-> L-Leucine [cytosol] + Sodium [cytosol] | several | - | ECED1_0424 | -
Manganese Mn2 transport via ABC system periplasm | ATP [cytosol] + H2O [cytosol] + Mn2+ [periplasm] -> ADP [cytosol] + H+ [cytosol] + Mn2+ [cytosol] + Phosphate [cytosol] | several | 3.6.3.35 | ECED1_1296 and ECED1_1295 and ECED1_1294 and ECED1_1557 | -
4-hydroxy-L-threonine transport | 4-Hydroxy-L-threonine [extracellular space] <-> 4-Hydroxy-L-threonine [periplasm] | several | - | ECED1_0275 or ECED1_2681 | -
agmatine/putrescine antiporter (periplasm) | Agmatine [periplasm] + Putrescine [cytosol] <-> Agmatine [cytosol] + Putrescine [periplasm] | several | - | ECED1_0568 | -